Folate biosynthesis in an organism or community that the file does not name
Subsystem of iEhel (maureencarey/paradigm), a genome-scale metabolic model of an organism or community that the file does not name. It holds 8 reactions.
The model file names no subsystems; reactions are grouped by the subsystem or pathway that their identifiers have in BiGG, VMH, KEGG or MetaCyc, so a group may be only a fragment of its pathway.

1. 10-Formyltetrahydrofolate:L-glutamate ligase (ADP-forming), EC 6.3.2.17
   10-Formyltetrahydrofolate + ATP + L-Glutamate → 10-Formyltetrahydrofolyl L-glutamate + ADP + Phosphate  (cytoplasm)

2. Dihydrofolate:NAD+ oxidoreductase, EC 1.5.1.3
   Folate + H+ + NADH → 7,8-Dihydrofolate + NAD+  (cytoplasm)

3. 2-Amino-4-hydroxy-6-hydroxymethyl-7,8-dihydropteridine-diphosphate:4-aminobenzoate 2-amino-4-hydroxydihydropteridine-6-methenyltransferase, EC 2.5.1.15
   2 Amino 4 hydroxy 6 hydroxymethyl 7 8 dihydropteridine diphosphate C7H8N5O8P2 + 4-Aminobenzoate → Dihydropteroate + H+ + Diphosphate  (cytoplasm)

4. 5,6,7,8-Tetrahydrofolate:NAD+ oxidoreductase, EC 1.5.1.3
   Folate + 2 H+ + 2 NADH → 2 NAD+ + 5,6,7,8-Tetrahydrofolate  (cytoplasm)

5. Tetrahydrofolate:L-glutamate gamma-ligase (ADP-forming), EC 6.3.2.17
   ATP + L-Glutamate + 5,6,7,8-Tetrahydrofolate → ADP + Phosphate + Tetrahydrofolyl Glu 2 C24H27N8O9  (cytoplasm)

6. 5,6,7,8-Tetrahydrofolate:NADP+ oxidoreductase, EC 1.5.1.3
   Folate + 2 H+ + 2 NADPH → 2 NADP+ + 5,6,7,8-Tetrahydrofolate  (cytoplasm)

7. Dihydroneopterin aldolase
   Dihydroneopterin → 2 Amino 4 hydroxy 6 hydroxymethyl 7 8 dihydropteridine + Glycolaldehyde + H+  (cytoplasm)

8. Dihydropteroate synthase
   2 Amino 4 hydroxy 6 hydroxymethyl 7 8 dihydropteridine + 4-Aminobenzoate → Dihydropteroate + H2O  (cytoplasm)